One subsystem of Bacteroides ovatus SD CMC 3f (cgj-tang/MAMBO_MCMC_run), a genome-scale metabolic model of Bacteroides ovatus SD CMC 3f: 5 reactions and 6 genes.
The model file names no subsystems; reactions are grouped by the subsystem or pathway that their identifiers have in BiGG, VMH, KEGG or MetaCyc, so a group may be only a fragment of its pathway.

1. phosphoserine transaminase, EC 2.6.1.52
   3-phosphonatooxypyruvate(3-) + L-glutamate(1-) → 2-Oxoglutarate + O-Phospho-L-serine  (cytosol)
   Genes: 702443.3.peg.4420

2. phosphoserine phosphatase (L-serine), EC 3.1.3.3
   H2O + O-Phospho-L-serine → phosphate + L-serine  (cytosol)
   Genes: 702443.3.peg.4468

3. glycine hydroxymethyltransferase, reversible, EC 2.1.2.1
   L-serine + 5,6,7,8-Tetrahydrofolate ⇌ Glycine + H2O + 5,10-Methylenetetrahydrofolate  (cytosol)
   Genes: 702443.3.peg.1248

4. glycine C-acetyltransferase, EC 2.3.1.29
   Acetyl-CoA + Glycine ⇌ L-2-amino-3-oxobutanoic acid + CoA  (cytosol)
   Genes: 702443.3.peg.4260 or 702443.3.peg.4454

5. L-threonine dehydrogenase, EC 1.1.1.103
   NAD+ + L-threonine → L-2-amino-3-oxobutanoic acid + H+ + NADH  (cytosol)
   Genes: 702443.3.peg.4259

Subsystem: Glycine and Serine Metabolism